One subsystem of EMBL GEMs Curtobacterium flaccumfaciens UCD AKU, a genome-scale metabolic model of Curtobacterium flaccumfaciens UCD AKU: 6 reactions and 3 genes.
The model file names no subsystems; reactions are grouped by the subsystem or pathway that their identifiers have in BiGG, VMH, KEGG or MetaCyc, so a group may be only a fragment of its pathway.

reaction | equation | compartment | EC | gene rule | PMID
Mevalonate kinase  atp | ATP + R Mevalonate => ADP + H+ + R 5 Phosphomevalonate | cytosol | 2.7.1.36 | WP_017885424.1 | -
Phosphomevalonate kinase | ATP + R 5 Phosphomevalonate => ADP + R 5 Diphosphomevalonate | cytosol | 2.7.4.2 | WP_017885426.1 | -
Diphosphomevalonate decarboxylase | ATP + R 5 Diphosphomevalonate => ADP + CO2 + Isopentenyl diphosphate + Phosphate | cytosol | 4.1.1.33 | WP_017885425.1 | -
Mevalonate kinase  ctp | CTP + R Mevalonate => CDP + H+ + R 5 Phosphomevalonate | cytosol | 2.7.1.36 | WP_017885424.1 | -
Mevalonate kinase  gtp | GTP + R Mevalonate => GDP + H+ + R 5 Phosphomevalonate | cytosol | 2.7.1.36 | WP_017885424.1 | -
Mevalonate kinase  utp | UTP + R Mevalonate => H+ + UDP + R 5 Phosphomevalonate | cytosol | 2.7.1.36 | WP_017885424.1 | -

Genes: WP_017885425.1, WP_017885424.1, WP_017885426.1

Subsystem: Sterol Biosynthesis